De Novo Triacylglycerol Biosynthesis TG(22:0/18:0/a-15:0) (SMP0109863, PW110906)

Organism: Bos taurus
Category: Metabolic
Propagated by homology from PW037045

Reactions
1. NADH + Dihydroxyacetone phosphate + Hydrogen Ion => NAD + Glycerol 3-phosphate; enzyme: Glycerol-3-phosphate dehydrogenase [NAD(+)], cytoplasmic (GPD1)
2. Docosanoyl-CoA + Glycerol 3-phosphate => Coenzyme A + LPA(22:0/0:0); enzyme: Dihydroxyacetone phosphate acyltransferase (GNPAT)
3. Transport: LPA(22:0/0:0) [Mitochondrial Outer Membrane] => LPA(22:0/0:0) [Endoplasmic Reticulum Membrane]
4. Stearoyl-CoA + LPA(22:0/0:0) => Coenzyme A + PA(22:0/18:0); enzyme: 1-acyl-sn-glycerol-3-phosphate acyltransferase alpha (AGPAT1)
5. Water + PA(22:0/18:0) => DG(22:0/18:0/0:0) + Phosphate; enzyme: Lipin 1 (LPIN1)
6. Anteisopentadecanoyl-CoA + DG(22:0/18:0/0:0) => Coenzyme A + TG(22:0/18:0/a-15:0); enzyme: Diacylglycerol O-acyltransferase 1 (DGAT1)

Linked pathways
Glycolysis via Dihydroxyacetone phosphate

Proteins
Glycerol-3-phosphate dehydrogenase [NAD(+)], cytoplasmic (GPD1, Q5EA88); Dihydroxyacetone phosphate acyltransferase (GNPAT, A4IF87); Lipin 1 (LPIN1, E1BPE8); Diacylglycerol O-acyltransferase 1 (DGAT1, Q8MK44); 1-acyl-sn-glycerol-3-phosphate acyltransferase alpha (AGPAT1, Q95JH2)

Metabolites
Anteisopentadecanoyl-CoA; Coenzyme A; DG(22:0/18:0/0:0); Dihydroxyacetone phosphate; Docosanoyl-CoA; Glycerol 3-phosphate; Hydrogen Ion; LPA(22:0/0:0); NAD; NADH; PA(22:0/18:0); Phosphate; Stearoyl-CoA; TG(22:0/18:0/a-15:0); Water

Summary
A triglyceride (TG, triacylglycerol, TAG, or triacylglyceride) is an ester derived from glycerol and three fatty acids. Triglycerides are the main constituents of body fat in humans and other animals, as well as vegetable fat. They are also present in the blood to enable the bidirectional transference of adipose fat and blood glucose from the liver, and are a major component of human skin oils (Wikipedia). De novo biosynthesis of triglycerides is also known as the phosphatidic acid pathway, and it is mainly associated with the liver and adipose tissue. All membrane-localized enzymes are coloured dark green in the image. First, dihydroxyacetone phosphate (or glycerone phosphate) from glycolysis is used by the cytosolic enzyme glycerol-3-phosphate dehydrogenase [NAD(+)] to synthesize sn-glycerol 3-phosphate. Second, the mitochondrial outer membrane enzyme glycerol-3-phosphate acyltransferase esterifies an acyl-group to the sn-1 position of sn-glycerol 3-phosphate to form 1-acyl-sn-glycerol 3-phosphate (lysophosphatidic acid or LPA). The next three steps are localized to the endoplasmic reticulum membrane. The enzyme 1-acyl-sn-glycerol-3-phosphate acyltransferase converts LPA into phosphatidic acid (1,2-diacyl-sn-glycerol 3-phosphate) by esterifying an acyl-group to the sn-2 position of the glycerol backbone. Next, magnesium-dependent phosphatidate phosphatase catalyzes the conversion of phosphatidic acid into diacylglycerol. Last, the enzyme diacylglycerol O-acyltransferase synthesizes triacylglycerol from diacylglycerol and a fatty acyl-CoA.

References
PMID 8944226